output_orthofinder_from_CFT073 (PaulineGHG/aucomana): L-threonine degradation I
Organism: an organism or community that the file does not name
3 reactions and 8 genes.

1. Keto-acid formate acetyltransferase (KETOBUTFORMLY-RXN)
   2-oxobutanoate + CoA => propanoyl-CoA + formate  (cytosol)
   Genes: LF82_2234

2. Acetate kinase (PROPKIN-RXN)
   propanoate + ATP <=> propanoyl phosphate + ADP  (cytosol)
   Genes: (LF82_2233) or (LF82_0017)

3. L-serine dehydratase 1 (RXN-15122)
   L-threonine => (2Z)-2-aminobut-2-enoate + H2O + H+  (cytosol)
   Genes: (LF82_1101) or (LF82_2231) or (LF82_2095) or (LF82_2094) or (LF82_2236)

Genes: LF82_2234, LF82_2233, LF82_0017, LF82_1101, LF82_2231, LF82_2095, LF82_2094, LF82_2236